AGORA2 Thalassobacillus massiliensis TM 1: Terpenoid backbone biosynthesis
Organism: Thalassobacillus massiliensis TM 1
14 reactions and 8 genes.

- Glyceraldehyde 3-phosphate + H+ + Pyruvate → CO2 + 1-deoxy-D-xylulose 5-phosphate in the cytosol. 1-deoxy-D-xylulose 5-phosphate synthase (EC 4.1.3.37), encoded by Thalassobacillus_massiliensis_TM_1.RAST.CDS.3732.
- 1-deoxy-D-xylulose 5-phosphate + H+ + NADPH ⇌ 2-C-methyl-D-erythritol 4-phosphate + NADP+ in the cytosol. 1-deoxy-D-xylulose reductoisomerase, reversible (EC 1.1.1.267), encoded by Thalassobacillus_massiliensis_TM_1.RAST.CDS.3229.
- 2-C-methyl-D-erythritol 4-phosphate + CTP + H+ → 4-(cytidine 5-diphospho)-2-C-methyl-D-erythritol + Diphosphate in the cytosol. 2-C-methyl-D-erythritol 4-phosphate cytidylyltransferase (EC 2.7.7.60), no gene assigned.
- 4-(cytidine 5-diphospho)-2-C-methyl-D-erythritol + ATP → 2-phospho-4-(cytidine 5-diphospho)-2-C-methyl-D-erythritol + ADP + H+ in the cytosol. 4-(cytidine 5-diphospho)-2-C-methyl-D-erythritol kinase (EC 2.7.1.148), encoded by Thalassobacillus_massiliensis_TM_1.RAST.CDS.96.
- 2-phospho-4-(cytidine 5-diphospho)-2-C-methyl-D-erythritol → 2-C-methyl-D-erythritol 2,4-cyclodiphosphate + CMP in the cytosol. 2-C-methyl-D-erythritol 2,4-cyclodiphosphate synthase (EC 4.6.1.12), encoded by Thalassobacillus_massiliensis_TM_1.RAST.CDS.9.
- 2-C-methyl-D-erythritol 2,4-cyclodiphosphate + NADH → 1-hydroxy-2-methyl-2-(E)-butenyl 4-diphosphate + H2O + NAD+ in the cytosol. 2C-methyl-D-erythritol 2,4 cyclodiphosphate dehydratase (EC 1.17.7.1), encoded by Thalassobacillus_massiliensis_TM_1.RAST.CDS.3809.
- 1-hydroxy-2-methyl-2-(E)-butenyl 4-diphosphate + H+ + NADH → Dimethylallyl diphosphate + H2O + NAD+ in the cytosol. 1-hydroxy-2-methyl-2-(E)-butenyl 4-diphosphate reductase (dmpp) (EC 1.17.1.2), encoded by Thalassobacillus_massiliensis_TM_1.RAST.CDS.3816.
- 1-hydroxy-2-methyl-2-(E)-butenyl 4-diphosphate + H+ + NADPH ⇌ Dimethylallyl diphosphate + H2O + NADP+ in the cytosol. 4-hydroxy-3-methylbut-2-enyl diphosphate reductase (NADP), reversible (EC 1.17.1.2), encoded by Thalassobacillus_massiliensis_TM_1.RAST.CDS.3816.
- 1-hydroxy-2-methyl-2-(E)-butenyl 4-diphosphate + H+ + NADH → H2O + Isopentenyl diphosphate + NAD+ in the cytosol. 1-hydroxy-2-methyl-2-(E)-butenyl 4-diphosphate reductase (ipdp) (EC 1.17.1.2), encoded by Thalassobacillus_massiliensis_TM_1.RAST.CDS.3816.
- 2-trans,6-trans,10-trans-geranylgeranyl diphosphate(3-) + Isopentenyl diphosphate → all-trans-Pentaprenyl diphosphate + Diphosphate in the cytosol. geranylgeranyltranstransferase (EC 2.5.1.81), encoded by Thalassobacillus_massiliensis_TM_1.RAST.CDS.3603 or Thalassobacillus_massiliensis_TM_1.RAST.CDS.3605.
- Isopentenyl diphosphate + all-trans-Pentaprenyl diphosphate → all-trans-Hexaprenyl diphosphate + Diphosphate in the cytosol. trans-pentaprenyltranstransferase (EC 2.5.1.90), encoded by Thalassobacillus_massiliensis_TM_1.RAST.CDS.3603 or Thalassobacillus_massiliensis_TM_1.RAST.CDS.3605.
- all-trans-Hexaprenyl diphosphate + Isopentenyl diphosphate → all-trans-Heptaprenyl diphosphate + Diphosphate in the cytosol. trans-hexaprenyltranstransferase (EC 2.5.1.30), encoded by Thalassobacillus_massiliensis_TM_1.RAST.CDS.3605 and Thalassobacillus_massiliensis_TM_1.RAST.CDS.3603.
- all-trans-Heptaprenyl diphosphate + Isopentenyl diphosphate → all-trans-Octaprenyl diphosphate + Diphosphate in the cytosol. all-trans-Heptaprenyltransferase (EC 2.5.1.90), no gene assigned.
- 1-hydroxy-2-methyl-2-(E)-butenyl 4-diphosphate + H+ + NADPH → H2O + Isopentenyl diphosphate + NADP+ in the cytosol. isopentenyl-diphosphateNAD(P)+ oxidoreductase (EC 1.17.1.2), encoded by Thalassobacillus_massiliensis_TM_1.RAST.CDS.3816.

Genes: Thalassobacillus_massiliensis_TM_1.RAST.CDS.96, Thalassobacillus_massiliensis_TM_1.RAST.CDS.3816, Thalassobacillus_massiliensis_TM_1.RAST.CDS.3229, Thalassobacillus_massiliensis_TM_1.RAST.CDS.3732, Thalassobacillus_massiliensis_TM_1.RAST.CDS.3603, Thalassobacillus_massiliensis_TM_1.RAST.CDS.3605, Thalassobacillus_massiliensis_TM_1.RAST.CDS.3809, Thalassobacillus_massiliensis_TM_1.RAST.CDS.9